Vitamin B12 metabolism in Escherichia coli KTE237
Subsystem of AGORA2 Escherichia coli KTE237, a genome-scale metabolic model of Escherichia coli KTE237, version 2.01. It holds 21 reactions and 16 genes.

1. adenosylcobinamide amidohydrolase (ADCOBASr), EC 3.5.1.90
   adenosyl-cobyric acid + 1-Aminopropan-2-ol <-> Adenosyl cobinamide + H2O  (cytosol)
   Genes: WP_001308626.1

2. Adenosyl cobinamide kinase (ADOCBIK), EC 2.7.1.156
   Adenosyl cobinamide + ATP -> Adenosyl cobinamide phosphate + ADP + H+  (cytosol)
   Genes: A199_RS12495 or (WP_000951847.1 or A199_RS23395)

3. Adenosyl cobinamide phosphate guanyltransferase (ACBIPGT), EC 2.7.1.156
   Adenosyl cobinamide phosphate + GTP + H+ -> Adenosine-GDP-cobinamide + Diphosphate  (cytosol)
   Genes: 1181781.3.2592_35.peg

4. Adenosylcobalamin 5-phosphate synthase (ADOCBLS), EC 3.1.3.73
   Adenosine-GDP-cobinamide + N1-(alpha-D-ribosyl)-5,6-dimethylbenzimidazole -> Adenosylcobalamin + GMP + H+  (cytosol)
   Genes: 1181781.3.2591_37.peg

5. cob(I)alamin adenosyltransferase (CBLAT), EC 2.5.1.17
   ATP + Cob(I)alamin + H+ <-> Adenosylcobalamin + triphosphate(5-)  (cytosol)

6. Cobinamide adenyltransferase (CBIAT), EC 2.5.1.17
   ATP + Cobinamide + H+ <-> Adenosyl cobinamide + triphosphate(5-)  (cytosol)
   Genes: A199_RS20335 or A199_RS16675

7. Adenosyl cobinamide kinase (GTP) (ADOCBIK2), EC 2.7.1.156
   Adenosyl cobinamide + GTP -> Adenosyl cobinamide phosphate + GDP + H+  (cytosol)
   Genes: A199_RS12495 or (A199_RS23395 or WP_000951847.1)

8. adenosylcobinamide-phosphate synthase (ADCPS1), EC 6.3.1.10
   adenosyl-cobyric acid + 1-Aminopropan-2-ol + ATP -> Adenosyl cobinamide + ADP + H+ + phosphate  (cytosol)
   Genes: 1181781.3.1483.peg

9. adenosylcobinamide-phosphate synthase (ADCPS2), EC 6.3.1.10
   adenosyl-cobyric acid + D-1-Aminopropan-2-ol O-phosphate + ATP -> Adenosyl cobinamide phosphate + ADP + H+ + phosphate  (cytosol)
   Genes: 1181781.3.1483.peg

10. precorrin-4 C11-methyltransferase (CPC4MT), EC 2.1.1.133
   S-Adenosyl-L-methionine + cobalt-precorrin 4 -> S-Adenosyl-L-homocysteine + cobalt-precorrin 5 + H+  (cytosol)

11. S adenosyl L methionine precorrin 1 C methyltransferase (P1CM)
   S-Adenosyl-L-methionine + Precorrin 1 <-> S-Adenosyl-L-homocysteine + dihydrosirohydrochlorin  (cytosol)
   Genes: A199_RS05105

12. S adenosyl L methionine uroporphyrinogen III C methyltransferase (UPP3MT3)
   S-Adenosyl-L-methionine + Uroporphyrinogen III <-> S-Adenosyl-L-homocysteine + H+ + Precorrin 1  (cytosol)
   Genes: A199_RS05105

13. sirohydrochlorin dehydrogenase (NAD) (SHCHD2), EC 1.3.1.76, 2.1.1.107
   dihydrosirohydrochlorin + NAD+ -> H+ + NADH + sirohydrochlorin  (cytosol)
   Genes: 1181781.3.4174_1_2.peg or 1181781.3.4174_1_2.peg

14. sirohydrochlorin ferrochelatase (SHCHF), EC 2.1.1.107, 1.3.1.76, 4.99.1.4
   Fe2+ + sirohydrochlorin -> 3 H+ + Siroheme  (cytosol)
   Genes: A199_RS05105

15. precorrin-5 C1-methyltransferase (CPC5MT), EC 2.1.1.-
   S-Adenosyl-L-methionine + cobalt-precorrin 5 + H2O -> Acetaldehyde + S-Adenosyl-L-homocysteine + cobalt-precorrin 6 + H+  (cytosol)

16. Oxygen Independent coproporphyrinogen-III oxidase (CPPPGO2), EC 1.3.99.22
   2 S-Adenosyl-L-methionine + Coproporphyrinogen III -> 2 CO2 + 2 5-Deoxyadenosine + 2 L-methionine + Protoporphyrinogen IX  (cytosol)
   Genes: A199_RS02185

17. protoporphyrinogen oxidase (anaerobic) (PPPGO3), EC 1.3.3.4
   3 Fumarate + Protoporphyrinogen IX -> Protoporphyrin + 3 Succinate  (cytosol)
   Genes: A199_RS02245

18. cob(II)yrinic acid a,c-diamide reductase (CYRDAR), EC 1.16.8.1
   2 Cob(II)yrinate a,c diamide + NADH -> 2 Cob(I)yrinate a,c diamide + H+ + NAD+  (cytosol)

19. cob(I)yrinic acid a,c-diamide adenosyltransferase (CYRDAAT), EC 2.5.1.17
   ATP + Cob(I)yrinate a,c diamide + H+ -> Adenosyl cobyrinate diamide + triphosphate(5-)  (cytosol)
   Genes: 1181781.3.1721_29.peg or 1181781.3.928_31.peg

20. L threonine kinase (LTHRK), EC 2.7.1.177
   ATP + L-threonine -> ADP + H+ + L-Threonine O-3-phosphate  (cytosol)

21. alpha-ribazole 5-phosphate phosphatase (RZ5PP), EC 3.1.3.-
   N1-(5-Phospho-alpha-D-ribosyl)-5,6-dimethylbenzimidazole + H2O -> phosphate + N1-(alpha-D-ribosyl)-5,6-dimethylbenzimidazole  (cytosol)
   Genes: A199_RS20695